filtered-Reactions.tbl (DriesClose/Validation-PaRMMoSaHN): alkane oxidation
Organism: an organism or community that the file does not name
24 reactions and 1 gene.

1. 2,5-dioxopentanoate:NADP+ 5-oxidoreductase (rxn00196_c0), EC 1.2.1.3, 1.1.1.70
   H2O + NADP + 2,5-Dioxopentanoate <=> 2 H+ + 2-Oxoglutarate + NADPH  (cytosol)
   Genes: MAHDIM_12250
   KEGG R00264; MetaNetX MNXR106443

2. Acetaldehyde:NAD+ oxidoreductase (rxn00506_c0), EC 1.2.1.3, 1.1.1.70
   H2O + NAD + Acetaldehyde => 2 H+ + NADH + Acetate  (cytosol)
   Genes: MAHDIM_12250
   KEGG R00710; MetaNetX MNXR95749

3. 3-aminopropanal:NAD+ oxidoreductase (rxn00653_c0), EC 1.2.1.3, 1.1.1.70
   2 H+ + NADH + beta-Alanine <=> H2O + NAD + 3-Aminopropanal  (cytosol)
   Genes: MAHDIM_12250
   KEGG R00904; MetaNetX MNXR95748

4. D-Glyceraldehyde:NAD+ oxidoreductase (rxn01286_c0), EC 1.2.1.3, 1.1.1.70
   H2O + NAD + D-Glyceraldehyde => 2 H+ + NADH + Glycerate  (cytosol)
   Genes: MAHDIM_12250
   KEGG R01752; MetaNetX MNXR100310

5. 4-Aminobutyraldehyde:NAD+ oxidoreductase (rxn01459_c0), EC 1.2.1.3, 1.1.1.70
   H2O + NADP + 4-Aminobutanal => 2 H+ + NADPH + GABA  (cytosol)
   Genes: MAHDIM_12250
   KEGG R01986; MetaNetX MNXR94991

6. 4-aminobutanal:NAD+ 1-oxidoreductase (rxn01851_c0), EC 1.2.1.3, 1.1.1.70
   H2O + NAD + 4-Aminobutanal => 2 H+ + NADH + GABA  (cytosol)
   Genes: MAHDIM_12250
   KEGG R02549; MetaNetX MNXR95191

7. Indole-3-acetaldehyde:NAD+ oxidoreductase (rxn01937_c0), EC 1.2.1.3, 1.1.1.70
   H2O + NAD + Indoleacetaldehyde <=> 2 H+ + NADH + Indoleacetate  (cytosol)
   Genes: MAHDIM_12250
   KEGG R02678; MetaNetX MNXR95744

8. 2-Propyn-1-al:NAD+ oxidoreductase (rxn02106_c0), EC 1.2.1.3, 1.1.1.70
   H2O + NAD + 2-Propyn-1-al <=> 2 H+ + NADH + Propynoate  (cytosol)
   Genes: MAHDIM_12250
   KEGG R02940; MetaNetX MNXR107839

9. D-Glucuronolactone:NAD+ oxidoreductase (rxn02122_c0), EC 1.2.1.3, 1.1.1.70
   2 H2O + NAD + Glucurone => 3 H+ + NADH + D-Glucarate  (cytosol)
   Genes: MAHDIM_12250
   KEGG R02957; MetaNetX MNXR95753

10. 4-Trimethylammoniobutanal:NAD+ 1-oxidoreductase (rxn02350_c0), EC 1.2.1.3, 1.1.1.70
   H2O + NAD + 4-Trimethylammoniobutanal <=> 2 H+ + NADH + gamma-butyrobetaine  (cytosol)
   Genes: MAHDIM_12250
   KEGG R03283; MetaNetX MNXR108074

11. 3,4-Dihydroxyphenylacetaldehyde:NAD+ oxidoreductase (rxn02364_c0), EC 1.2.1.3, 1.1.1.70
   H2O + NAD + Protocatechuatealdehyde <=> 2 H+ + NADH + Homoprotocatechuate  (cytosol)
   Genes: MAHDIM_12250
   KEGG R03300; MetaNetX MNXR94831

12. (S)-Methylmalonate semialdehyde:NAD+ oxidoreductase (rxn02729_c0), EC 1.2.1.3, 1.1.1.70
   H2O + NAD + 3-Oxo-2-methylpropanoate <=> 2 H+ + NADH + Methylmalonate  (cytosol)
   Genes: MAHDIM_12250

13. Imidazole acetaldehyde:NAD+ oxidoreductase (rxn02853_c0), EC 1.2.1.3, 1.1.1.70
   H2O + NAD + Imidazole acetaldehyde <=> 2 H+ + NADH + 4-Imidazoleacetate  (cytosol)
   Genes: MAHDIM_12250
   KEGG R04065; MetaNetX MNXR95745

14. 3alpha,7alpha-Dihydroxy-5beta-cholestan-26-al:NAD+ oxidoreductase (rxn03106_c0), EC 1.2.1.3, 1.1.1.70
   H2O + NAD + 3alpha,7alpha-Dihydroxy-5beta-cholestan-26-al <=> 2 H+ + NADH + 3alpha,7alpha-Dihydroxy-5beta-cholestanate  (cytosol)
   Genes: MAHDIM_12250
   KEGG R04506; MetaNetX MNXR108934

15. 3,4-Dihydroxymandelaldehyde:NAD+ oxidoreductase (rxn03335_c0), EC 1.2.1.3, 1.1.1.70
   H2O + NAD + 3,4-Dihydroxymandelaldehyde <=> 2 H+ + NADH + Dihydroxymandelic acid  (cytosol)
   Genes: MAHDIM_12250
   KEGG R04882; MetaNetX MNXR109188

16. 3-Methoxy-4-hydroxyphenylglycolaldehyde:NAD+ oxidoreductase (rxn03343_c0), EC 1.2.1.3, 1.1.1.70
   H2O + NAD + 3-Methoxy-4-hydroxyphenylglycolaldehyde <=> 2 H+ + NADH + Vanillylmandelic acid  (cytosol)
   Genes: MAHDIM_12250
   KEGG R04891; MetaNetX MNXR109196

17. 5-Hydroxyindoleacetaldehyde:NAD+ oxidoreductase (rxn03354_c0), EC 1.2.1.3, 1.1.1.70
   H2O + NAD + 5-Hydroxyindoleacetaldehyde <=> 2 H+ + NADH + 5-Hydroxyindoleacetate  (cytosol)
   Genes: MAHDIM_12250
   KEGG R04903; MetaNetX MNXR109205

18. N4-Acetylaminobutanal:NAD+ oxidoreductase (rxn03423_c0), EC 1.2.1.3, 1.1.1.70
   H2O + NAD + N4-Acetylaminobutanal <=> 2 H+ + NADH + 4-Acetamidobutanoate  (cytosol)
   Genes: MAHDIM_12250
   KEGG R05050; MetaNetX MNXR101805

19. Chloroacetaldehyde:NAD+ oxidoreductase (rxn03598_c0), EC 1.2.1.3, 1.1.1.70
   H2O + NAD + 2-Chloroethanal <=> 2 H+ + NADH + Chloroacetic acid  (cytosol)
   Genes: MAHDIM_12250
   KEGG R05286; MetaNetX MNXR109457

20. Aldehyde:NAD+ oxidoreductase (rxn04234_c0), EC 1.2.1.3, 1.1.1.70
   H2O + NAD + Perillaldehyde <=> 2 H+ + NADH + Perillic acid  (cytosol)
   Genes: MAHDIM_12250
   KEGG R06366; MetaNetX MNXR110183

21. 1-octanal dehydrogenase (NAD+) (rxn09975_c0), EC 1.2.1.3, 1.1.1.70
   H2O + NAD + octanal <=> 2 H+ + NADH + octanoate  (cytosol)
   Genes: MAHDIM_12250
   MetaNetX MNXR95760

22. aldehyde dehydrogenase, putative / antiquitin, putative (rxn31363_c0), EC 1.2.1.3, 1.1.1.70
   H2O + NADP + Acetaldehyde => 2 H+ + NADPH + Acetate  (cytosol)
   Genes: MAHDIM_12250

23. 3-Butyn-1-al:NAD+ oxidoreductase (rxn33160_c0), EC 1.2.1.3, 1.1.1.70
   H2O + NAD + 3-Butyn-1-al <=> 2 H+ + NADH + 3-Butynoate  (cytosol)
   Genes: MAHDIM_12250

24. ALDEHYDE DEHYDROGENASE (rxn38862_c0), EC 1.2.1.3, 1.1.1.70
   H2O + NAD + 2-Oxopropanal => 2 H+ + Pyruvate + NADH  (cytosol)
   Genes: MAHDIM_12250